One subsystem of AGORA2 Salmonella enterica subsp enterica serovar Agona str 13 E 05, a genome-scale metabolic model of Salmonella enterica subsp enterica serovar Agona str 13 E 05, version 2.01: 18 reactions and 29 genes.

- ADP + beta-L-Aldose 1-phosphate <=> ADP-aldose + phosphate in the cytosol. ADP:alpha-D-aldose-1-phosphate adenylyltransferase, encoded by WP_001092269.1.
- Amide + H2O <=> R total + Ammonium in the cytosol. Amide hydrolase, encoded by SA13_RS25710 or WP_000789870.1.
- 2,3-bisphosphonato-D-glycerate(5-) + ATP + H+ <=> ADP + Cyclic 2,3-bisphospho-D-glycerate + phosphate in the cytosol. cyclic 2,3-diphosphoglycerate synthase, encoded by WP_001219244.1 or SA13_RS10780.
- L-arginine + Glyceraldehyde 3-phosphate <=> H+ + L-N2-(2-Carboxyethyl)arginine + phosphate in the cytosol. D-Glyceraldehyde 3-phosphate phosphatase, encoded by SA13_RS15155 or WP_000357288.1.
- CO2 + H2O <=> H+ + Bicarbonate in the cytosol. Carboxylic Acid Dissociation (EC 4.2.1.1), encoded by SA13_RS26820 or WP_000651591.1. MetaNetX MNXR2856.
- Peptidylproline-(Omega=0) <=> Peptidylproline-(Omega=180) in the cytosol. Peptidylproline Cis-Trans-Isomerase (EC 5.2.1.8), encoded by WP_000861341.1 or WP_000969432.1. Rhea 16240; KEGG R04273.
- tRNA-Containing-N7-Methylguanine + S-Adenosyl-L-homocysteine + H+ <=> tRNA-Guanine + S-Adenosyl-L-methionine in the cytosol. S-Adenosyl-L-Methionine:tRNA Guanine N7-Methyltransferase; (EC 2.1.1.33), encoded by WP_006493490.1. Rhea 42711; KEGG R00600.
- Peptide-2-[3-Carboxy-3-(Methylammonio)Propyl]-L-Histidine + S-Adenosyl-L-homocysteine + H+ <=> Peptide-2-(3-Carboxy-3-Aminopropyl)-L-Histidine + S-Adenosyl-L-methionine in the cytosol. S-Adenosyl-L-Methionine:2- (3-Carboxy-3-Aminopropyl)-L-Histidine Methyltransferase (EC 2.1.1.98), encoded by WP_000068738.1. Rhea 36422; KEGG R04481.
- N-Substituted-Aminoacyl-tRNA + H2O => N-Substituted-Amino-Acid + tRNA in the cytosol. Aminoacyl-tRNA Aminoacylhydrolase (EC 3.1.1.29), encoded by SA13_RS26170. Rhea 54451; KEGG R04238.
- 2-Oxocarboxylate + H+ <=> Aldehyde + CO2 in the cytosol. 2-Oxo-acid carboxy-lyase, encoded by SA13_RS07790.
- Primary alcohol + NAD+ <=> Aldehyde + H+ + NADH in the cytosol. primary_alcohol:NAD+ oxidoreductase, encoded by WP_000152567.1 or WP_000864936.1 or SA13_RS18660 or SA13_RS21080 or SA13_RS20165.
- 2-Hydroxymethylnaphthalene + NAD+ <=> 2-Naphthaldehyde + H+ + NADH in the cytosol. alcohol:NAD+ oxidoreductase, encoded by WP_000152567.1 or WP_000864936.1 or SA13_RS20165 or SA13_RS18660 or SA13_RS21080.
- 1-Hydroxymethylnaphthalene + NAD+ <=> 1-Naphthaldehyde + H+ + NADH in the cytosol. alcohol:NAD+ oxidoreductase, encoded by SA13_RS18660 or SA13_RS21080 or SA13_RS20165 or WP_000864936.1 or WP_000152567.1.
- H2O + Phosphate monoester <=> H+ + alcohol + phosphate in the cytosol. Orthophosphoric-monoester phosphohydrolase (alkaline optimum), encoded by WP_000217910.1 or WP_000985574.1.
- NAD+ + Peptide diphthamide <=> H+ + Nicotinamide + Peptide N-(ADP-D-ribosyl)diphthamide in the cytosol. NAD+:peptide-diphthamide N-(ADP-D-ribosyl)transferase, encoded by WP_000477840.1 or SA13_RS18270.
- [Acetyl-CoA carboxylase] phosphate + H2O <=> [Acetyl-CoA carboxylase] + H+ + phosphate in the cytosol. [Acetyl-CoA carboxylase] phosphate phosphohydrolase, encoded by WP_000482226.1.
- Hydrogen peroxide + methanol => formaldehyde + 2 H2O in the cytosol. Peroxidase (Multiple Substrates) (EC 1.11.1.21, 1.11.1.6, 1.11.1.7), encoded by (SA13_RS25745 or WP_000019105.1 or SA13_RS22320) or (SA13_RS25745 or WP_000244731.1). Rhea 30694; KEGG R00602; MetaNetX MNXR103159.
- Secondary alcohol + NAD+ <=> H+ + Ketone + NADH in the cytosol. Secondary_alcohol:NAD+ oxidoreductase, encoded by WP_000152567.1 or WP_000864936.1 or SA13_RS18660 or SA13_RS21080 or SA13_RS20165.

Genes: WP_001092269.1, SA13_RS25710, WP_000789870.1, WP_001219244.1, SA13_RS10780, SA13_RS15155, WP_000357288.1, SA13_RS26820, WP_000651591.1, WP_000861341.1, WP_000969432.1, WP_006493490.1, SA13_RS26170, WP_000068738.1, SA13_RS07790, WP_000152567.1, WP_000864936.1, SA13_RS20165, SA13_RS18660, SA13_RS21080, WP_000217910.1, WP_000985574.1, WP_000477840.1, SA13_RS18270, WP_000482226.1, SA13_RS25745, WP_000019105.1, SA13_RS22320, WP_000244731.1

Subsystem: Miscellaneous